Transport, extracellular in Lactobacillus rhamnosus Lc 705 (part 3 of 3)
Subsystem of AGORA2 Lactobacillus rhamnosus Lc 705, a genome-scale metabolic model of Lactobacillus rhamnosus Lc 705, version 2.01. It holds 489 reactions and 170 genes.
Reactions are grouped by the subsystem they have in other AGORA2 strains.

reaction | equation | compartment | EC | gene rule | PMID
Glucuronate transport in via proton symport Morphine 3-Glucuronide | H+ [extracellular] + Morphine 3-Glucuronide [extracellular] -> H+ [cytoplasm] + Morphine 3-Glucuronide [cytoplasm] | several | - | - | -
Glucuronate transport in via proton symport Morphine 6-Glucuronide | H+ [extracellular] + Morphine 6-Glucuronide [extracellular] -> H+ [cytoplasm] + Morphine 6-Glucuronide [cytoplasm] | several | - | - | -
beta-glucuronidase reaction product export Morphine | Morphine [cytoplasm] -> Morphine [extracellular] | several | - | - | -
methanesulfonate transport via ABC system (periplasm) | ATP [cytoplasm] + H2O [cytoplasm] + methanesulfonate [extracellular] -> ADP [cytoplasm] + H+ [cytoplasm] + methanesulfonate [cytoplasm] + phosphate [cytoplasm] | several | - | unknown gene and LC705_RS11540 and LC705_RS11535 | -
Transport of Thf, Extracellular | 5-Methyltetrahydrofolate [cytoplasm] -> 5-Methyltetrahydrofolate [extracellular] | several | - | - | -
Glucuronate transport in via proton symport Metronidazole Beta-D-Glucuronide | H+ [extracellular] + Metronidazole Beta-D-Glucuronide [extracellular] -> H+ [cytoplasm] + Metronidazole Beta-D-Glucuronide [cytoplasm] | several | - | - | -
beta-glucuronidase reaction product export Metronidazole | Metronidazole [cytoplasm] -> Metronidazole [extracellular] | several | - | - | -
Uptake of Nicotinic Acid | Nicotinate [extracellular] -> Nicotinate [cytoplasm] | several | - | 568704.3.2116.peg | -
Sodium Proton Antiporter (H:Na Is 1:1) | H+ [extracellular] + Sodium [cytoplasm] <-> H+ [cytoplasm] + Sodium [extracellular] | several | - | LC705_RS02825 or (LC705_RS02825 and unknown gene) | -
Transport of Ammonium ion | Ammonium [extracellular] <-> Ammonium [cytoplasm] | several | 3.2.1.18 | - | -
Glucuronate transport in via proton symport Nisoldipine (M5) Glucuronide | H+ [extracellular] + Nisoldipine (M5) Glucuronide [extracellular] -> H+ [cytoplasm] + Nisoldipine (M5) Glucuronide [cytoplasm] | several | - | - | -
beta-glucuronidase reaction product export Nisoldipine (M5) | Nisoldipine (M5) [cytoplasm] -> Nisoldipine (M5) [extracellular] | several | - | - | -
Glucuronate transport in via proton symport Norverapamil Glucuronide | H+ [extracellular] + Norverapamil Glucuronide [extracellular] -> H+ [cytoplasm] + Norverapamil Glucuronide [cytoplasm] | several | - | - | -
beta-glucuronidase reaction product export Norverapamil | Norverapamil [cytoplasm] -> Norverapamil [extracellular] | several | - | - | -
Glucuronate transport in via proton symport N-Hydroxylated Phenacetin Glucuronide | N-Hydroxylated Phenacetin Glucuronide [extracellular] + H+ [extracellular] -> N-Hydroxylated Phenacetin Glucuronide [cytoplasm] + H+ [cytoplasm] | several | - | - | -
beta-glucuronidase reaction product export N-Hydroxylated Phenacetin | N-Hydroxylated Phenacetin [cytoplasm] -> N-Hydroxylated Phenacetin [extracellular] | several | - | - | -
O2 transport in via diffusion | O2 [extracellular] -> O2 [cytoplasm] | several | - | - | -
Octadecanoate transport via proton symport | H+ [extracellular] + octadecanoate (n-C18:0) [extracellular] -> H+ [cytoplasm] + octadecanoate (n-C18:0) [cytoplasm] | several | - | - | -
Glucuronate transport in via proton symport O-Desmethylepigalantamine Glucuronide | H+ [extracellular] + O-Desmethylepigalantamine Glucuronide [extracellular] -> H+ [cytoplasm] + O-Desmethylepigalantamine Glucuronide [cytoplasm] | several | - | - | -
beta-glucuronidase reaction product export O-Desmethylepigalantamine | O-Desmethylepigalantamine [cytoplasm] -> O-Desmethylepigalantamine [extracellular] | several | - | - | -
Glucuronate transport in via proton symport O-Desmethylgalantamine Glucuronide | H+ [extracellular] + O-Desmethylgalantamine Glucuronide [extracellular] -> H+ [cytoplasm] + O-Desmethylgalantamine Glucuronide [cytoplasm] | several | - | - | -
beta-glucuronidase reaction product export O-Desmethylgalantamine | O-Desmethylgalantamine [cytoplasm] -> O-Desmethylgalantamine [extracellular] | several | - | - | -
Glucuronate transport in via proton symport Etravarine Monohydroxylated Glucuronide (M7) | H+ [extracellular] + Etravarine Monohydroxylated Glucuronide (M7) [extracellular] -> H+ [cytoplasm] + Etravarine Monohydroxylated Glucuronide (M7) [cytoplasm] | several | - | - | -
beta-glucuronidase reaction product export Etravarine Monohydroxylated (M1  M2  M3) | Etravarine Monohydroxylated (M1, M2, M3) [cytoplasm] -> Etravarine Monohydroxylated (M1, M2, M3) [extracellular] | several | - | - | -
Glucuronate transport in via proton symport Phenobarbital O-Glucuronide | H+ [extracellular] + Phenobarbital O-Glucuronide [extracellular] -> H+ [cytoplasm] + Phenobarbital O-Glucuronide [cytoplasm] | several | - | - | -
beta-glucuronidase reaction product export P-Hydroxyphenobarbital | P-Hydroxyphenobarbital [cytoplasm] -> P-Hydroxyphenobarbital [extracellular] | several | - | - | -
Lead (Pb+2) ABC transporter | ATP [cytoplasm] + H2O [cytoplasm] + Lead [cytoplasm] -> ADP [cytoplasm] + H+ [cytoplasm] + Lead [extracellular] + phosphate [cytoplasm] | several | - | LC705_RS00370 or LC705_RS00650 or LC705_RS08550 or LC705_RS13255 | -
L-phenylalanine reversible transport via proton symport | H+ [extracellular] + L-phenylalanine [extracellular] <-> H+ [cytoplasm] + L-phenylalanine [cytoplasm] | several | - | - | -
Glucuronate transport in via proton symport 3-(3-Hydroxyphenyl)Propionate Glucuronide | H+ [extracellular] + 3-(3-Hydroxyphenyl)Propionate Glucuronide [extracellular] -> H+ [cytoplasm] + 3-(3-Hydroxyphenyl)Propionate Glucuronide [cytoplasm] | several | - | - | -
beta-glucuronidase reaction product export 3-(3-hydroxyphenyl)propionate | p-hydroxyphenylpropionic acid [cytoplasm] -> p-hydroxyphenylpropionic acid [extracellular] | several | - | - | -
Glucuronate transport in via proton symport Phenacetin Glucuronide | H+ [extracellular] + Phenacetin Glucuronide [extracellular] -> H+ [cytoplasm] + Phenacetin Glucuronide [cytoplasm] | several | - | - | -
phosphate transport via ABC system | ATP [cytoplasm] + H2O [cytoplasm] + phosphate [extracellular] -> ADP [cytoplasm] + H+ [cytoplasm] + 2 phosphate [cytoplasm] | several | 3.6.3.27 | (LC705_RS04630 or LC705_RS04635) and (LC705_RS04615 or LC705_RS06290) and LC705_RS04625 and LC705_RS04620 | -
Pantothenate transport via ECF transporter | ATP [cytoplasm] + H2O [cytoplasm] + (R)-Pantothenate [extracellular] -> ADP [cytoplasm] + H+ [cytoplasm] + phosphate [cytoplasm] + (R)-Pantothenate [cytoplasm] | several | - | 568704.3.1694.peg | -
Glucuronate transport in via proton symport Probenecid Acyl Beta-D-Glucuronide | H+ [extracellular] + Probenecid Acyl Beta-D-Glucuronide [extracellular] -> H+ [cytoplasm] + Probenecid Acyl Beta-D-Glucuronide [cytoplasm] | several | - | - | -
beta-glucuronidase reaction product export Probenecid | Probenecid [cytoplasm] -> Probenecid [extracellular] | several | - | - | -
Glucuronate transport in via proton symport Prontosil Glucuronide | H+ [extracellular] + Prontosil Glucuronide [extracellular] -> H+ [cytoplasm] + Prontosil Glucuronide [cytoplasm] | several | - | - | -
beta-glucuronidase reaction product export Prontosil | Prontosil [cytoplasm] -> Prontosil [extracellular] | several | - | - | -
Glucuronate transport in via proton symport Propranolol Glucuronide | H+ [extracellular] + Propranolol Glucuronide [extracellular] -> H+ [cytoplasm] + Propranolol Glucuronide [cytoplasm] | several | - | - | -
beta-glucuronidase reaction product export Propranolol | Propranolol [cytoplasm] -> Propranolol [extracellular] | several | - | - | -
L-proline transport via ABC system | ATP [cytoplasm] + H2O [cytoplasm] + L-proline [extracellular] -> ADP [cytoplasm] + H+ [cytoplasm] + phosphate [cytoplasm] + L-proline [cytoplasm] | several | - | LC705_RS12385 or LC705_RS12390 | -
Glucuronate transport in via proton symport Paroxetine Mii Glucuronide | H+ [extracellular] + Paroxetine Mii Glucuronide [extracellular] -> H+ [cytoplasm] + Paroxetine Mii Glucuronide [cytoplasm] | several | - | - | -
beta-glucuronidase reaction product export Paroxetine Mii | Paroxetine Mii [cytoplasm] -> Paroxetine Mii [extracellular] | several | - | - | -
Glucuronate transport in via proton symport Paroxetine Mi Glucuronide | H+ [extracellular] + Paroxetine Mi Glucuronide [extracellular] -> H+ [cytoplasm] + Paroxetine Mi Glucuronide [cytoplasm] | several | - | - | -
beta-glucuronidase reaction product export Paroxetine Mi | Paroxetine Mi [cytoplasm] -> Paroxetine Mi [extracellular] | several | - | - | -
Putrescine-ABC transport | ATP [cytoplasm] + H2O [cytoplasm] + Putrescine [extracellular] -> ADP [cytoplasm] + H+ [cytoplasm] + phosphate [cytoplasm] + Putrescine [cytoplasm] | several | 3.6.3.31 | unknown genes and LC705_RS04940 and LC705_RS04945 and LC705_RS04955 and LC705_RS04950 and unknown gene | -
Glucuronate transport in via proton symport pitavastatin-glucuronide | H+ [extracellular] + pitavastatin-glucuronide [extracellular] -> H+ [cytoplasm] + pitavastatin-glucuronide [cytoplasm] | several | - | - | -
beta-glucuronidase reaction product export pitavastatin | pitavastatin [cytoplasm] -> pitavastatin [extracellular] | several | - | - | -
Glucuronate transport in via proton symport pravastatin glucuronide | H+ [extracellular] + pravastatin glucuronide [extracellular] -> H+ [cytoplasm] + pravastatin glucuronide [cytoplasm] | several | - | - | -
beta-glucuronidase reaction product export pravastatin | pravastatin [cytoplasm] -> pravastatin [extracellular] | several | - | - | -
Pyridoxine transport via ECF transporter | ATP [cytoplasm] + H2O [cytoplasm] + Pyridoxine [extracellular] -> ADP [cytoplasm] + H+ [cytoplasm] + phosphate [cytoplasm] + Pyridoxine [cytoplasm] | several | - | 568704.3.535_17.peg | -
Ubiquinone-8 uptake via ABC transporter | ATP [cytoplasm] + H2O [cytoplasm] + Ubiquinone-8 [extracellular] -> ADP [cytoplasm] + H+ [cytoplasm] + phosphate [cytoplasm] + Ubiquinone-8 [cytoplasm] | several | - | - | -
Glucuronate transport in via proton symport Lactam N-Glucuronide Of R406 | H+ [extracellular] + Lactam N-Glucuronide Of R406 [extracellular] -> H+ [cytoplasm] + Lactam N-Glucuronide Of R406 [cytoplasm] | several | - | - | -
beta-glucuronidase reaction product export R406 | R406 [cytoplasm] -> R406 [extracellular] | several | - | - | -
Glucuronate transport in via proton symport Glucuronide R529 | H+ [extracellular] + Glucuronide R529 [extracellular] -> H+ [cytoplasm] + Glucuronide R529 [cytoplasm] | several | - | - | -
beta-glucuronidase reaction product export R529 | R529 [cytoplasm] -> R529 [extracellular] | several | - | - | -
beta-glucuronidase reaction product export regorafenib | Regorafenib [cytoplasm] -> Regorafenib [extracellular] | several | - | - | -
Glucuronate transport in via proton symport Repaglinide Acyl-Beta-D-Glucuronide | H+ [extracellular] + Repaglinide Acyl-Beta-D-Glucuronide [extracellular] -> H+ [cytoplasm] + Repaglinide Acyl-Beta-D-Glucuronide [cytoplasm] | several | - | - | -
beta-glucuronidase reaction product export Repaglinide | Repaglinide [cytoplasm] -> Repaglinide [extracellular] | several | - | - | -
Riboflavin Transport (ATP Dependent) | ATP [cytoplasm] + H2O [cytoplasm] + Riboflavin [extracellular] -> ADP [cytoplasm] + H+ [cytoplasm] + phosphate [cytoplasm] + Riboflavin [cytoplasm] | several | - | 568704.3.1282.peg | -
Glucuronate transport in via proton symport SKF 104557 Carbamyl Glucuronide | H+ [extracellular] + SKF 104557 Carbamyl Glucuronide [extracellular] -> H+ [cytoplasm] + SKF 104557 Carbamyl Glucuronide [cytoplasm] | several | - | - | -
beta-glucuronidase reaction product export SKF 104557  (N-Despropyl Ropinirole) | SKF 104557 (N-Despropyl Ropinirole) [cytoplasm] -> SKF 104557 (N-Despropyl Ropinirole) [extracellular] | several | - | - | -
Glucuronate transport in via proton symport SKF 96990 Glucuronide | H+ [extracellular] + SKF 96990 Glucuronide [extracellular] -> H+ [cytoplasm] + SKF 96990 Glucuronide [cytoplasm] | several | - | - | -
beta-glucuronidase reaction product export SKF 96990 | SKF 96990 [cytoplasm] -> SKF 96990 [extracellular] | several | - | - | -
Glucuronate transport in via proton symport SKF 89124 Glucuronide | H+ [extracellular] + SKF 89124 Glucuronide [extracellular] -> H+ [cytoplasm] + SKF 89124 Glucuronide [cytoplasm] | several | - | - | -
beta-glucuronidase reaction product export Hydroxy Ropinirole | Hydroxy Ropinirole [cytoplasm] -> Hydroxy Ropinirole [extracellular] | several | - | - | -
Glucuronate transport in via proton symport rosuvastatin-glucuronide | H+ [extracellular] + rosuvastatin-glucuronide [extracellular] -> H+ [cytoplasm] + rosuvastatin-glucuronide [cytoplasm] | several | - | - | -
beta-glucuronidase reaction product export rosuvastatin | rosuvastatin [cytoplasm] -> rosuvastatin [extracellular] | several | - | - | -
salicin transport via PEP:Pyr PTS | Phosphoenolpyruvate [cytoplasm] + Salicin [extracellular] -> Pyruvate [cytoplasm] + Salicin 6-phosphate [cytoplasm] | several | - | (LC705_RS05480 or LC705_RS10390 or LC705_RS02110) and unknown gene and (LC705_RS10390 or LC705_RS05480 or LC705_RS02110) and (LC705_RS02110 or LC705_RS10390 or LC705_RS05480) and unknown gene | -
D sorbitol transport via PEPPyr PTS | Phosphoenolpyruvate [cytoplasm] + D-glucitol [extracellular] -> Pyruvate [cytoplasm] + D-Sorbitol 6-phosphate [cytoplasm] | several | - | unknown gene and (LC705_RS04480 or LC705_RS12890) and LC705_RS12900 and unknown gene and LC705_RS12895 | -
beta-glucuronidase reaction product export Sb-611855 (Intermediate Of M3) | Sb-611855 (Intermediate Of M3) [cytoplasm] -> Sb-611855 (Intermediate Of M3) [extracellular] | several | - | - | -
beta-glucuronidase reaction product export Sb_Y (Intermediate Of M4) | Sb_Y (Intermediate Of M4) [cytoplasm] -> Sb_Y (Intermediate Of M4) [extracellular] | several | - | - | -
Glucuronate transport in via proton symport SCH 488128 | H+ [extracellular] + SCH 488128 [extracellular] -> H+ [cytoplasm] + SCH 488128 [cytoplasm] | several | - | - | -
Glucuronate transport in via proton symport SCH 57871 Glucuronide | H+ [extracellular] + SCH 57871 Glucuronide [extracellular] -> H+ [cytoplasm] + SCH 57871 Glucuronide [cytoplasm] | several | - | - | -
beta-glucuronidase reaction product export SCH 57871 | SCH 57871 [cytoplasm] -> SCH 57871 [extracellular] | several | - | - | -
L-serine reversible transport via proton symport | H+ [extracellular] + L-serine [extracellular] <-> H+ [cytoplasm] + L-serine [cytoplasm] | several | - | LC705_RS05070 | -
Glucuronate transport in via proton symport Nw 1689 Acyl Glucuronide | H+ [extracellular] + Nw 1689 Acyl Glucuronide [extracellular] -> H+ [cytoplasm] + Nw 1689 Acyl Glucuronide [cytoplasm] | several | - | - | -
beta-glucuronidase reaction product export Nw 1689 (N-Dealkylated Safinamide) | Nw 1689 (N-Dealkylated Safinamide) [cytoplasm] -> Nw 1689 (N-Dealkylated Safinamide) [extracellular] | several | - | - | -
Glucuronate transport in via proton symport Sulfathiazole Glucuronide | H+ [extracellular] + Sulfathiazole Glucuronide [extracellular] -> H+ [cytoplasm] + Sulfathiazole Glucuronide [cytoplasm] | several | - | - | -
beta-glucuronidase reaction product export Sulfathiazole | Sulfathiazole [cytoplasm] -> Sulfathiazole [extracellular] | several | - | - | -
Glucuronate transport in via proton symport simvastatin-acyl-glucuronide | H+ [extracellular] + simvastatin-acyl-glucuronide [extracellular] -> H+ [cytoplasm] + simvastatin-acyl-glucuronide [cytoplasm] | several | - | - | -
Glucuronate transport in via proton symport 2-Sulfamoylacetylphenol Glucuronide | H+ [extracellular] + 2-Sulfamoylacetylphenol Glucuronide [extracellular] -> H+ [cytoplasm] + 2-Sulfamoylacetylphenol Glucuronide [cytoplasm] | several | - | - | -
beta-glucuronidase reaction product export 2-Sulfamoylacetylphenol | 2-Sulfamoylacetylphenol [cytoplasm] -> 2-Sulfamoylacetylphenol [extracellular] | several | - | - | -
beta-glucuronidase reaction product export simvastatin dihydroxy acid form | simvastatin dihydroxy acid form [cytoplasm] -> simvastatin dihydroxy acid form [extracellular] | several | - | - | -
Glucuronate transport in via proton symport SN38 glucuronide | H+ [extracellular] + SN38 glucuronide [extracellular] -> H+ [cytoplasm] + SN38 glucuronide [cytoplasm] | several | - | - | -
beta-glucuronidase reaction product export SN-38 (active metabolite of irinotecan) | SN-38 [cytoplasm] -> SN-38 [extracellular] | several | - | - | -
sulfate transport in via proton symport | H+ [extracellular] + sulfate [extracellular] <-> H+ [cytoplasm] + sulfate [cytoplasm] | several | - | - | -
spermidine transport via ABC system | ATP [cytoplasm] + H2O [cytoplasm] + Spermidine [extracellular] -> ADP [cytoplasm] + H+ [cytoplasm] + phosphate [cytoplasm] + Spermidine [cytoplasm] | several | 3.6.3.31 | unknown gene and LC705_RS04955 and LC705_RS04950 and unknown gene and LC705_RS04940 and LC705_RS04945 and unknown gene | -
Glucuronate transport in via proton symport Sulfinpyrazone Glucuronide | H+ [extracellular] + Sulfinpyrazone Glucuronide [extracellular] -> H+ [cytoplasm] + Sulfinpyrazone Glucuronide [cytoplasm] | several | - | - | -
Glucuronate transport in via proton symport Sulfinpyrazone Sulfone Glucuronide | H+ [extracellular] + Sulfinpyrazone Sulfone Glucuronide [extracellular] -> H+ [cytoplasm] + Sulfinpyrazone Sulfone Glucuronide [cytoplasm] | several | - | - | -
beta-glucuronidase reaction product export Sulfinpyrazone Sulfone | Sulfinpyrazone Sulfone [cytoplasm] -> Sulfinpyrazone Sulfone [extracellular] | several | - | - | -
beta-glucuronidase reaction product export Sulfinpyrazone | Sulfinpyrazone [cytoplasm] -> Sulfinpyrazone [extracellular] | several | - | - | -
Glucuronate transport in via proton symport Sitagliptin M3 (Ether Glucuronide Conjugate Of A Hydroxylated Derivative) | H+ [extracellular] + Sitagliptin M3 (Ether Glucuronide Conjugate Of A Hydroxylated Derivative) [extracellular] -> H+ [cytoplasm] + Sitagliptin M3 (Ether Glucuronide Conjugate Of A Hydroxylated Derivative) [cytoplasm] | several | - | - | -
Glucuronate transport in via proton symport Sitagliptin M4 (N-Carbomyl Glucuronide Conjugate) | H+ [extracellular] + Sitagliptin M4 (N-Carbomyl Glucuronide Conjugate) [extracellular] -> H+ [cytoplasm] + Sitagliptin M4 (N-Carbomyl Glucuronide Conjugate) [cytoplasm] | several | - | - | -
beta-glucuronidase reaction product export Sitagliptin | Sitagliptin [cytoplasm] -> Sitagliptin [extracellular] | several | - | - | -
stachyose transport via ABC system (import) | ATP [cytoplasm] + H2O [cytoplasm] + Stachyose [extracellular] -> ADP [cytoplasm] + H+ [cytoplasm] + phosphate [cytoplasm] + Stachyose [cytoplasm] | several | - | - | -
succinate transport via proton symport | H+ [extracellular] + Succinate [extracellular] <-> H+ [cytoplasm] + Succinate [cytoplasm] | several | - | - | -
sucrose transport via PEP:Pyr PTS | Phosphoenolpyruvate [cytoplasm] + Sucrose [extracellular] -> Pyruvate [cytoplasm] + Sucrose 6-phosphate [cytoplasm] | several | 2.7.1.69 | LC705_RS09985 and unknown gene and LC705_RS09985 and unknown gene | -
sulfoacetate transport via ABC system | ATP [cytoplasm] + H2O [cytoplasm] + sulfoacetate [extracellular] -> ADP [cytoplasm] + H+ [cytoplasm] + phosphate [cytoplasm] + sulfoacetate [cytoplasm] | several | - | LC705_RS11540 and unknown gene and LC705_RS11535 | -
Glucuronate transport in via proton symport S-4-Hydroxywarfarin Glucuronate | S-4-Hydroxywarfarin Glucuronate [extracellular] + H+ [extracellular] -> S-4-Hydroxywarfarin Glucuronate [cytoplasm] + H+ [cytoplasm] | several | - | - | -
beta-glucuronidase reaction product export S-4-Hydroxywarfarin | S-4-Hydroxywarfarin [cytoplasm] -> S-4-Hydroxywarfarin [extracellular] | several | - | - | -
Glucuronate transport in via proton symport S-6-Hydroxywarfarin Glucuronate | S-6-Hydroxywarfarin Glucuronate [extracellular] + H+ [extracellular] -> S-6-Hydroxywarfarin Glucuronate [cytoplasm] + H+ [cytoplasm] | several | - | - | -
beta-glucuronidase reaction product export S-6-Hydroxywarfarin | S-6-Hydroxywarfarin [cytoplasm] -> S-6-Hydroxywarfarin [extracellular] | several | - | - | -
D-Tagatose transport via ABC system | ATP [cytoplasm] + H2O [cytoplasm] + D-tagatose [extracellular] -> ADP [cytoplasm] + H+ [cytoplasm] + phosphate [cytoplasm] + D-tagatose [cytoplasm] | several | - | - | -
Glucuronate transport in via proton symport N-(2-Methyl-3-Chlorophenyl)-Anthranilic Acid | H+ [extracellular] + N-(2-Methyl-3-Chlorophenyl)-Anthranilic Acid [extracellular] -> H+ [cytoplasm] + N-(2-Methyl-3-Chlorophenyl)-Anthranilic Acid [cytoplasm] | several | - | - | -
taurine transport via ABC system | ATP [cytoplasm] + H2O [cytoplasm] + Taurine [extracellular] -> ADP [cytoplasm] + H+ [cytoplasm] + phosphate [cytoplasm] + Taurine [cytoplasm] | several | 3.6.3.36 | (LC705_RS11540 and unknown gene and LC705_RS11535) or LC705_RS11520 | -
Glucuronate transport in via proton symport Troglitazone Glucuronide | H+ [extracellular] + Troglitazone Glucuronide [extracellular] -> H+ [cytoplasm] + Troglitazone Glucuronide [cytoplasm] | several | - | - | -
beta-glucuronidase reaction product export Troglitazone | Troglitazone [cytoplasm] -> Troglitazone [extracellular] | several | - | - | -
Tetrahydrofolate secretion | 5,6,7,8-Tetrahydrofolate [cytoplasm] -> 5,6,7,8-Tetrahydrofolate [extracellular] | several | - | - | -
thiamine transport via ABC system | ATP [cytoplasm] + H2O [cytoplasm] + Thiamin [extracellular] -> ADP [cytoplasm] + H+ [cytoplasm] + phosphate [cytoplasm] + Thiamin [cytoplasm] | several | - | 568704.3.1665.peg | -
Thiamine Transport in via Proton Antiport | H+ [cytoplasm] + Thiamin [extracellular] <-> H+ [extracellular] + Thiamin [cytoplasm] | several | - | LC705_RS09940 | -
L-threonine reversible transport via proton symport | H+ [extracellular] + L-threonine [extracellular] <-> H+ [cytoplasm] + L-threonine [cytoplasm] | several | - | - | -
beta-glucuronidase reaction product export thiomethyl-sulphoxide-conjugate-acetaminophen | thiomethyl-sulphoxide-conjugate-acetaminophen [cytoplasm] -> thiomethyl-sulphoxide-conjugate-acetaminophen [extracellular] | several | - | - | -
beta-glucuronidase reaction product export Tolfenamic Acid 1A | Tolfenamic Acid 1A [cytoplasm] -> Tolfenamic Acid 1A [extracellular] | several | - | - | -
beta-glucuronidase reaction product export Tolfenamic Acid 1B | Tolfenamic Acid 1B [cytoplasm] -> Tolfenamic Acid 1B [extracellular] | several | - | - | -
beta-glucuronidase reaction product export Tolfenamic Acid 1X | Tolfenamic Acid 1X [cytoplasm] -> Tolfenamic Acid 1X [extracellular] | several | - | - | -
beta-glucuronidase reaction product export Tolfenamic Acid 2A | Tolfenamic Acid 2A [cytoplasm] -> Tolfenamic Acid 2A [extracellular] | several | - | - | -
beta-glucuronidase reaction product export Tolfenamic Acid 2 | Tolfenamic Acid 2 [cytoplasm] -> Tolfenamic Acid 2 [extracellular] | several | - | - | -
beta-glucuronidase reaction product export Tolfenamic Acid 3 | Tolfenamic Acid 3 [cytoplasm] -> Tolfenamic Acid 3 [extracellular] | several | - | - | -
beta-glucuronidase reaction product export Tolfenamic Acid 4 | Tolfenamic Acid 4 [cytoplasm] -> Tolfenamic Acid 4 [extracellular] | several | - | - | -
Glucuronate transport in via proton symport N-(2-Hydroxymethyl-3-Chlorophenyl)-Anthranilic Acid | H+ [extracellular] + N-(2-Hydroxymethyl-3-Chlorophenyl)-Anthranilic Acid [extracellular] -> H+ [cytoplasm] + N-(2-Hydroxymethyl-3-Chlorophenyl)-Anthranilic Acid [cytoplasm] | several | - | - | -
Glucuronate transport in via proton symport N-(2-Hydroxymethyl-3-Chloro-4-Hydroxyphenyl)-Anthranilic Acid | H+ [extracellular] + N-(2-Hydroxymethyl-3-Chloro-4-Hydroxyphenyl)-Anthranilic Acid [extracellular] -> H+ [cytoplasm] + N-(2-Hydroxymethyl-3-Chloro-4-Hydroxyphenyl)-Anthranilic Acid [cytoplasm] | several | - | - | -
Glucuronate transport in via proton symport N-(2-Formyl-3-Chlorophenyl) Anthranilic Acid | H+ [extracellular] + N-(2-Formyl-3-Chlorophenyl) Anthranilic Acid [extracellular] -> H+ [cytoplasm] + N-(2-Formyl-3-Chlorophenyl) Anthranilic Acid [cytoplasm] | several | - | - | -
Glucuronate transport in via proton symport Tolfenamic Acid M4A | H+ [extracellular] + Tolfenamic Acid M4A [extracellular] -> H+ [cytoplasm] + Tolfenamic Acid M4A [cytoplasm] | several | - | - | -
Glucuronate transport in via proton symport N-(2-Methyl-3- Chloro-4-Hydroxyphenyl)-Anthranilic Acid | H+ [extracellular] + N-(2-Methyl-3- Chloro-4-Hydroxyphenyl)-Anthranilic Acid [extracellular] -> H+ [cytoplasm] + N-(2-Methyl-3- Chloro-4-Hydroxyphenyl)-Anthranilic Acid [cytoplasm] | several | - | - | -
Glucuronate transport in via proton symport Tolfenamic Acid M5A | H+ [extracellular] + Tolfenamic Acid M5A [extracellular] -> H+ [cytoplasm] + Tolfenamic Acid M5A [cytoplasm] | several | - | - | -
Glucuronate transport in via proton symport Tolfenamic Acid M5B | H+ [extracellular] + Tolfenamic Acid M5B [extracellular] -> H+ [cytoplasm] + Tolfenamic Acid M5B [cytoplasm] | several | - | - | -
Glucuronate transport in via proton symport N-(2-Carboxy-3-Chlorophenyl)-Anthranilic Acid | H+ [extracellular] + N-(2-Carboxy-3-Chlorophenyl)-Anthranilic Acid [extracellular] -> H+ [cytoplasm] + N-(2-Carboxy-3-Chlorophenyl)-Anthranilic Acid [cytoplasm] | several | - | - | -
Glucuronate transport in via proton symport N-(2-Methyl-3-Chloro-4-Metoxyphenyl)-Anthranilic Acid | H+ [extracellular] + N-(2-Methyl-3-Chloro-4-Metoxyphenyl)-Anthranilic Acid [extracellular] -> H+ [cytoplasm] + N-(2-Methyl-3-Chloro-4-Metoxyphenyl)-Anthranilic Acid [cytoplasm] | several | - | - | -
beta-glucuronidase reaction product export Tolfenamic Acid | Tolfenamic Acid [cytoplasm] -> Tolfenamic Acid [extracellular] | several | - | - | -
Glucuronate transport in via proton symport Telmisartan Glucuronide | H+ [extracellular] + Telmisartan Glucuronide [extracellular] -> H+ [cytoplasm] + Telmisartan Glucuronide [cytoplasm] | several | - | - | -
beta-glucuronidase reaction product export Telmisartan | Telmisartan [cytoplasm] -> Telmisartan [extracellular] | several | - | - | -
beta-glucuronidase reaction product export thiomethyl-conjugate-acetaminophen | thiomethyl-conjugate-acetaminophen [cytoplasm] -> thiomethyl-conjugate-acetaminophen [extracellular] | several | - | - | -
Glucuronate transport in via proton symport Tolcapone N-Acetyl Amino Glucuronide | H+ [extracellular] + Tolcapone N-Acetyl Amino Glucuronide [extracellular] -> H+ [cytoplasm] + Tolcapone N-Acetyl Amino Glucuronide [cytoplasm] | several | - | - | -
beta-glucuronidase reaction product export Tolcapone N-Acetyl Amino Metabolite | Tolcapone N-Acetyl Amino Metabolite [cytoplasm] -> Tolcapone N-Acetyl Amino Metabolite [extracellular] | several | - | - | -
Glucuronate transport in via proton symport Tolcapone Amine Glucuronide | H+ [extracellular] + Tolcapone Amine Glucuronide [extracellular] -> H+ [cytoplasm] + Tolcapone Amine Glucuronide [cytoplasm] | several | - | - | -
beta-glucuronidase reaction product export Tolcapone Amine Derivative | Tolcapone Amine Derivative [cytoplasm] -> Tolcapone Amine Derivative [extracellular] | several | - | - | -
Glucuronate transport in via proton symport Tolcapone 3-Beta-D-Glucuronide | H+ [extracellular] + Tolcapone 3-Beta-D-Glucuronide [extracellular] -> H+ [cytoplasm] + Tolcapone 3-Beta-D-Glucuronide [cytoplasm] | several | - | - | -
beta-glucuronidase reaction product export Tolcapone | Tolcapone [cytoplasm] -> Tolcapone [extracellular] | several | - | - | -
beta-glucuronidase reaction product export Tempol Hydroxylamine | Tempol Hydroxylamine [cytoplasm] -> Tempol Hydroxylamine [extracellular] | several | - | - | -
Glucuronate transport in via proton symport Tempol 1-O-Glucuronide And 4-O-Glucoside | H+ [extracellular] + Tempol 1-O-Glucuronide And 4-O-Glucoside [extracellular] -> H+ [cytoplasm] + Tempol 1-O-Glucuronide And 4-O-Glucoside [cytoplasm] | several | - | - | -
Glucuronate transport in via proton symport Tempol 4-O-Glucuronide | H+ [extracellular] + Tempol 4-O-Glucuronide [extracellular] -> H+ [cytoplasm] + Tempol 4-O-Glucuronide [cytoplasm] | several | - | - | -
beta-glucuronidase reaction product export Tempol 4-O-Glucoside | Tempol 4-O-Glucoside [cytoplasm] -> Tempol 4-O-Glucoside [extracellular] | several | - | - | -
trehalose transport via PEP:Pyr PTS | Phosphoenolpyruvate [cytoplasm] + Trehalose [extracellular] -> Pyruvate [cytoplasm] + alpha,alpha-Trehalose 6-phosphate [cytoplasm] | several | 2.7.1.69 | LC705_RS02755 and LC705_RS02755 and unknown genes | -
L-tryptophan reversible transport via proton symport | H+ [extracellular] + L-tryptophan [extracellular] <-> H+ [cytoplasm] + L-tryptophan [cytoplasm] | several | - | - | -
Glucuronate transport in via proton symport thiomethyl-sulphoxide-acetaminophen-glucuronide | H+ [extracellular] + thiomethyl-sulphoxide-acetaminophen-glucuronide [extracellular] -> H+ [cytoplasm] + thiomethyl-sulphoxide-acetaminophen-glucuronide [cytoplasm] | several | - | - | -
Tyramine transport in via proton symport reversible | H+ [extracellular] + Tyramine [extracellular] <-> H+ [cytoplasm] + Tyramine [cytoplasm] | several | - | - | -
L-tyrosine reversible transport via proton symport | H+ [extracellular] + L-tyrosine [extracellular] <-> H+ [cytoplasm] + L-tyrosine [cytoplasm] | several | - | - | -
uracil transport in via proton symport | H+ [extracellular] + uracil [extracellular] -> H+ [cytoplasm] + uracil [cytoplasm] | several | - | LC705_RS09940 or LC705_RS07095 | -
Urea Transport via Facilitate Diffusion | Urea [extracellular] <-> Urea [cytoplasm] | several | - | - | -
L-valine transport via ABC system | ATP [cytoplasm] + H2O [cytoplasm] + L-valine [extracellular] -> ADP [cytoplasm] + H+ [cytoplasm] + phosphate [cytoplasm] + L-valine [cytoplasm] | several | - | 568704.3.269_22.peg or 568704.3.270_23.peg or 568704.3.271_26.peg or 568704.3.272_25.peg or 568704.3.273_24.peg | -
L-valine reversible transport via proton symport | H+ [extracellular] + L-valine [extracellular] <-> H+ [cytoplasm] + L-valine [cytoplasm] | several | - | LC705_RS01315 or LC705_RS02650 | -
L-Valine Transport in via Sodium Symport | Sodium [extracellular] + L-valine [extracellular] -> Sodium [cytoplasm] + L-valine [cytoplasm] | several | - | 568704.3.256_27.peg or 568704.3.521_27.peg | -
xanthine transport in via proton symport | H+ [extracellular] + Xanthine [extracellular] -> H+ [cytoplasm] + Xanthine [cytoplasm] | several | - | 568704.3.1049.peg | -
D-Xylose Reversible Transport | aldehydo-D-xylose [extracellular] <-> aldehydo-D-xylose [cytoplasm] | several | - | LC705_RS02595 | -
Major Facilitator(MFS) TCDB:2.A.1.14.6 | Chloride [extracellular] <-> Chloride [cytoplasm] | several | - | - | -
7-Aminoclonazepam transport, reversible, hypothetical reaction | 7-Aminoclonazepam [extracellular] <-> 7-Aminoclonazepam [cytoplasm] | several | - | - | -
7-Amino Nitrozepam transport, reversible, hypothetical reaction | 7-Amino Nitrozepam [extracellular] <-> 7-Amino Nitrozepam [cytoplasm] | several | - | - | -
Clonazepam transport, reversible, hypothetical reaction | Clonazepam [extracellular] <-> Clonazepam [cytoplasm] | several | - | - | -
Nitrosochloramphenicol transport, reversible, hypothetical reaction | Nitrosochloramphenicol [extracellular] <-> Nitrosochloramphenicol [cytoplasm] | several | - | - | -
Nitrazepam transport, reversible, hypothetical reaction | Nitrazepam, Benzalin, Neozepam [extracellular] <-> Nitrazepam, Benzalin, Neozepam [cytoplasm] | several | - | - | -
beta-glucuronidase reaction product export Chloramphenicol | Chloramphenicol [cytoplasm] -> Chloramphenicol [extracellular] | several | - | - | -
Chloramphenicol transport, reversible, hypothetical reaction | Chloramphenicol [extracellular] <-> Chloramphenicol [cytoplasm] | several | - | - | -
Copper transport via ABC system | ATP [cytoplasm] + Cu2+ [extracellular] + H2O [cytoplasm] -> ADP [cytoplasm] + Cu2+ [cytoplasm] + H+ [cytoplasm] + phosphate [cytoplasm] | several | 3.6.3.4 | LC705_RS08550 or WP_005689839.1 or LC705_RS13255 or LC705_RS00650 or LC705_RS00370 | -
Copper export via ATPase | ATP [cytoplasm] + Cu2+ [cytoplasm] + H2O [cytoplasm] -> ADP [cytoplasm] + Cu2+ [extracellular] + H+ [cytoplasm] + phosphate [cytoplasm] | several | 3.6.3, 3.6.3.4 | WP_005689839.1 or LC705_RS08550 or LC705_RS13255 or LC705_RS00370 or LC705_RS00650 | -
Glucuronate transport in via proton symport Hesperetin 3-O-Glucuronide (Aglycone Of Hesperidin) | H+ [extracellular] + Hesperetin 3-O-Glucuronide (Aglycone Of Hesperidin) [extracellular] -> H+ [cytoplasm] + Hesperetin 3-O-Glucuronide (Aglycone Of Hesperidin) [cytoplasm] | several | - | - | -
beta-glucuronidase reaction product export Hesperetin 3-O-Glucuronide (Aglycone Of Hesperidin) | Hesperetin 3-O-Glucuronide (Aglycone Of Hesperidin) [cytoplasm] -> Hesperetin 3-O-Glucuronide (Aglycone Of Hesperidin) [extracellular] | several | - | - | -
Glucuronate transport in via proton symport Hesperetin 7-O-Glucuronide (Aglycone Of Hesperidin) | H+ [extracellular] + Hesperetin 7-O-Glucuronide (Aglycone Of Hesperidin) [extracellular] -> H+ [cytoplasm] + Hesperetin 7-O-Glucuronide (Aglycone Of Hesperidin) [cytoplasm] | several | - | - | -
beta-glucuronidase reaction product export Hesperetin 7-O-Glucuronide (Aglycone Of Hesperidin) | Hesperetin 7-O-Glucuronide (Aglycone Of Hesperidin) [cytoplasm] -> Hesperetin 7-O-Glucuronide (Aglycone Of Hesperidin) [extracellular] | several | - | - | -
magnesium transport via ABC system | ATP [cytoplasm] + H2O [cytoplasm] + magnesium [extracellular] -> ADP [cytoplasm] + H+ [cytoplasm] + magnesium [cytoplasm] + phosphate [cytoplasm] | several | 3.6.3.2 | - | -
magnesium transport in/out via permease (no H+) | magnesium [cytoplasm] <-> magnesium [extracellular] | several | - | LC705_RS03400 | -
D-ribose transport out via ABC system | ATP [cytoplasm] + H2O [cytoplasm] + D-ribose [cytoplasm] -> ADP [cytoplasm] + H+ [cytoplasm] + phosphate [cytoplasm] + D-ribose [extracellular] | several | - | LC705_RS01715 and LC705_RS01710 and LC705_RS01705 and LC705_RS01720 | -
D-ribose transport via ABC system | ATP [cytoplasm] + H2O [cytoplasm] + D-ribose [extracellular] -> ADP [cytoplasm] + H+ [cytoplasm] + phosphate [cytoplasm] + D-ribose [cytoplasm] | several | 3.6.3.17 | LC705_RS01710 and LC705_RS01715 and LC705_RS01705 and LC705_RS01720 | -
Glucuronate transport in via proton symport N-(2-Methyl-3-Chloro-5-Hydroxyphenyl)-Anthranilic Acid | H+ [extracellular] + N-(2-Methyl-3-Chloro-5-Hydroxyphenyl)-Anthranilic Acid [extracellular] -> H+ [cytoplasm] + N-(2-Methyl-3-Chloro-5-Hydroxyphenyl)-Anthranilic Acid [cytoplasm] | several | - | - | -
beta-glucuronidase reaction product export N-(2-Methyl-3-Chloro-5-Hydroxyphenyl)-Anthranilic Acid | N-(2-Methyl-3-Chloro-5-Hydroxyphenyl)-Anthranilic Acid [cytoplasm] -> N-(2-Methyl-3-Chloro-5-Hydroxyphenyl)-Anthranilic Acid [extracellular] | several | - | - | -